Rhodosporidium toruloides-GEM_v1.3.0 (SysBioChalmers/MESBcourse): Riboflavin metabolism
Organism: Rhodotorula toruloides NP11
12 reactions and 10 genes.

1. 3,4-dihydroxy-2-butanone-4-phosphate synthase (r_0038), EC 4.1.99.12
   D-ribulose 5-phosphate → 2-hydroxy-3-oxobutyl phosphate + formate + H+  (cytoplasm)
   Genes: RHTO_05534
   KEGG R07281; MetaNetX MNXR97178
   Note: Included by getModelFromHomology

2. riboflavin synthase (r_0967), EC 2.5.1.78
   2-hydroxy-3-oxobutyl phosphate + 5-amino-6-(D-ribitylamino)uracil → 6,7-dimethyl-8-(1-D-ribityl)lumazine + 2 H2O + phosphate  (cytoplasm)
   Genes: RHTO_04229
   KEGG R04457; MetaNetX MNXR97501
   Note: Included by getModelFromHomology

3. riboflavin synthase (r_0968), EC 2.5.1.9
   2 6,7-dimethyl-8-(1-D-ribityl)lumazine → 5-amino-6-(D-ribitylamino)uracil + riboflavin  (cytoplasm)
   Genes: RHTO_04903
   Rhea 20772; KEGG R00066; MetaNetX MNXR103430
   Note: Included by getModelFromHomology

4. riboflavin kinase (r_0965), EC 2.7.1.26
   ATP + riboflavin → ADP + FMN + H+  (cytoplasm)
   Genes: RHTO_01320
   Rhea 14357; KEGG R00549; MetaNetX MNXR103429;MNXR141677
   Note: Included by getModelFromHomology

5. FMN adenylyltransferase (r_0440), EC 2.7.7.2
   ATP + FMN + H+ → diphosphate + FAD  (cytoplasm)
   Genes: RHTO_00614
   Rhea 17237; KEGG R00161; MetaNetX MNXR95501;MNXR141686
   Note: Included by getModelFromHomology

6. acid phosphatase (secreted) (r_0116), EC 3.1.3.2
   FMN + H2O → phosphate + riboflavin  (extracellular)
   Genes: RHTO_00655
   Rhea 35587; KEGG R00548; MetaNetX MNXR95393;MNXR141805
   Note: Included by getModelFromHomology

7. GTP cyclohydrolase II (r_0525), EC 3.5.4.25
   GTP + 3 H2O → 2,5-diamino-4-hydroxy-6-(5-phosphoribosylamino)pyrimidine + diphosphate + formate + 2 H+  (cytoplasm)
   Genes: RHTO_04953
   Rhea 23704; KEGG R00425; MetaNetX MNXR100455
   Note: Included by getModelFromHomology

8. 2,5-diamino-6-ribosylamino-4(3H)-pyrimidinone 5'-phosphate reductase (NADPH) (r_0015), EC 1.1.1.302
   2,5-diamino-4-hydroxy-6-(5-phosphoribosylamino)pyrimidine + H+ + NADPH → 2,5-diamino-6-(5-phosphono)ribitylamino-4(3H)-pyrimidinone + NADP(+)  (cytoplasm)
   Genes: RHTO_04544
   Rhea 26144; KEGG R09376; MetaNetX MNXR112804
   Note: Included by getModelFromHomology

9. 2,5-diamino-6-ribitylamino-4(3H)-pyrimidinone 5'-phosphate deaminase (r_0014), EC 3.5.4.26, 5.4.99.28
   2,5-diamino-6-(5-phosphono)ribitylamino-4(3H)-pyrimidinone + H+ + H2O → 5-amino-6-(5-phosphoribitylamino)uracil + ammonium  (cytoplasm)
   Genes: RHTO_05066
   Rhea 26140; KEGG R09377; MetaNetX MNXR112805
   Note: Included by getModelFromHomology

10. riboflavin kinase (r_0966), EC 2.7.1.26
   ATP + riboflavin → ADP + FMN + H+  (mitochondrion)
   Genes: RHTO_01320
   Rhea 14357; KEGG R00549; MetaNetX MNXR103429;MNXR141677
   Note: Included by getModelFromHomology

11. thiamin diphosphatase (r_1032), EC 3.1.3.2
   2 H2O + TDP → H+ + 2 phosphate + thiamine  (extracellular)
   Genes: RHTO_07522
   MetaNetX MNXR138860
   Note: Identified from homology, manual curation

12. thiamin phosphatase (r_1033), EC 3.1.3.2
   H2O + TMP → phosphate + thiamine  (extracellular)
   Genes: RHTO_07522
   Rhea 47948; KEGG R02135; MetaNetX MNXR104823
   Note: Identified from homology, manual curation

Genes: RHTO_05066, RHTO_04544, RHTO_05534, RHTO_00655, RHTO_00614, RHTO_04953, RHTO_01320, RHTO_04229, RHTO_04903, RHTO_07522